Secondary transporters in an organism or community that the file does not name
Subsystem of ML_bin_26_pep (JianfengLiu1/Biohydrogen_GEMs_iMeta), a genome-scale metabolic model of an organism or community that the file does not name. It holds 5 reactions and 3 genes.
The model file names no subsystems; reactions are grouped by the subsystem or pathway that their identifiers have in BiGG, VMH, KEGG or MetaCyc, so a group may be only a fragment of its pathway.

- Cellobiose [extracellular space] + H+ [extracellular space] => Cellobiose [cytosol] + H+ [cytosol]. CELBt2, encoded by ML_bin_26_GM001808.
- Beta D-Galactose [extracellular space] + H+ [extracellular space] => Beta D-Galactose [cytosol] + H+ [cytosol]. GALt2_3, encoded by ML_bin_26_GM001808.
- Alpha D-glucose [extracellular space] + H+ [extracellular space] => Alpha D-glucose [cytosol] + H+ [cytosol]. GLCAt2, encoded by ML_bin_26_GM001808.
- H+ [extracellular space] + L-Malate [cytosol] => H+ [cytosol] + L-Malate [extracellular space]. MALt3r, encoded by ML_bin_26_GM000922.
- Sodium [extracellular space] + Phosphate [extracellular space] => Sodium [cytosol] + Phosphate [cytosol]. Major Facilitator(MFS) TCDB:2.A.1.14.6, encoded by ML_bin_26_GM000454.

Genes: ML_bin_26_GM001808, ML_bin_26_GM000922, ML_bin_26_GM000454